Squalene and cholesterol synthesis in Lactobacillus iners 7 1 47FAA
Subsystem of AGORA2 Lactobacillus iners 7 1 47FAA, a genome-scale metabolic model of Lactobacillus iners 7 1 47FAA, version 2.01. It holds 5 reactions and 5 genes.
Reactions are grouped by the subsystem they have in other AGORA2 strains.

reaction | equation | compartment | EC | gene rule | PMID
Hydroxymethylglutaryl CoA synthase | CoA + H+ + Hydroxymethylglutaryl-CoA <-> Acetoacetyl-CoA + Acetyl-CoA + H2O | cytoplasm | 2.3.3.10 | HMPREF1027_RS02075 | -
Mevalonate Kinase (ATP) Cytosol | ATP + (R)-mevalonate -> (R)-5-phosphonatomevalonate(3-) + ADP + H+ | cytoplasm | - | HMPREF1027_RS00575 | -
Phosphomevalonate Kinase, Cytosol | (R)-5-phosphonatomevalonate(3-) + ATP -> (R)-5-Diphosphomevalonate + ADP | cytoplasm | - | HMPREF1027_RS00585 | -
Diphosphomevalonate Decarboxylase, Cytosol | (R)-5-Diphosphomevalonate + ATP -> ADP + CO2 + Isopentenyl diphosphate + phosphate | cytoplasm | - | HMPREF1027_RS00580 | -
Isopentenyl-Diphosphate D-Isomerase | Isopentenyl diphosphate <-> Dimethylallyl diphosphate | cytoplasm | 5.3.3.2 | HMPREF1027_RS00590 | -

Genes: HMPREF1027_RS00580, HMPREF1027_RS02075, HMPREF1027_RS00590, HMPREF1027_RS00575, HMPREF1027_RS00585